Tryptophan metabolism in Corynebacterium ureicelerivorans
Subsystem of Corynebacterium_ureicelerivorans (opencobra/cobratoolbox), a genome-scale metabolic model of Corynebacterium ureicelerivorans. It holds 12 reactions and 10 genes.

1. 5-Hydroxy-L-tryptophan decarboxy-lyase (5HLTDL), EC 4.1.1.28
   proton + 5-hydroxy-L-tryptophan -> carbon dioxide + serotonin(1+)  (cytosol)
   Genes: g.244935.CDS.503

2. 5-Hydroxykynurenamine decarboxy-lyase (5HXKYNDCL), EC 4.1.1.28
   proton + 5-hydroxykynurenine -> carbon dioxide + 5-Hydroxykynurenamine  (cytosol)
   Genes: g.244935.CDS.503

3. acetyl-CoA C-acetyltransferase (ACACT1r), EC 2.3.1.9
   2 Acetyl-CoA <-> Coenzyme A + Acetoacetyl-CoA  (cytosol)
   Genes: g.244935.CDS.887

4. anthranilate synthase (ANS), EC 4.1.3.27
   chorismate + L-glutamine -> proton + L-glutamate(1-) + pyruvate + anthranilate  (cytosol)
   Genes: g.244935.CDS.2050 and g.244935.CDS.2214

5. anthranilate phosphoribosyltransferase (ANPRT), EC 2.4.2.18
   5-Phospho-alpha-D-ribose 1-diphosphate + anthranilate -> Diphosphate + N-(5-Phospho-D-ribosyl)anthranilate  (cytosol)
   Genes: g.244935.CDS.2004

6. phosphoribosylanthranilate isomerase (PRAI), EC 5.3.1.24
   N-(5-Phospho-D-ribosyl)anthranilate <-> 1-(2-Carboxyphenylamino)-1-deoxy-D-ribulose 5-phosphate  (cytosol)
   Genes: g.244935.CDS.2087

7. indole-3-glycerol-phosphate synthase (IGPS), EC 4.1.1.48
   proton + 1-(2-Carboxyphenylamino)-1-deoxy-D-ribulose 5-phosphate -> Water + carbon dioxide + C-(3-Indolyl)-glycerol 3-phosphate  (cytosol)
   Genes: g.244935.CDS.1919 or g.244935.CDS.2087

8. tryptophan synthase (indoleglycerol phosphate) (TRPS1), EC 4.2.1.20
   L-serine + C-(3-Indolyl)-glycerol 3-phosphate -> Water + Glyceraldehyde 3-phosphate + L-tryptophan  (cytosol)
   Genes: (g.244935.CDS.2143 and g.244935.CDS.2056) or g.244935.CDS.881

9. (1S,2R)-1-C-(indol-3-yl)glycerol 3-phosphate (TRPS3r)
   C-(3-Indolyl)-glycerol 3-phosphate <-> Glyceraldehyde 3-phosphate + Indole  (cytosol)
   Genes: (g.244935.CDS.2143 and g.244935.CDS.2056) or g.244935.CDS.881

10. Tryptophan synthase (indole), reversible (TRPS2r)
   L-serine + Indole <-> Water + L-tryptophan  (cytosol)
   Genes: (g.244935.CDS.2056 and g.244935.CDS.2143) or g.244935.CDS.881

11. L-Tryptophan decarboxy-lyase (LTDCL), EC 4.1.1.28
   proton + L-tryptophan -> carbon dioxide + tryptaminium  (cytosol)
   Genes: g.244935.CDS.503

12. anthranilate synthase 2 (ANS2), EC 4.1.3.27
   Ammonium + chorismate -> Water + proton + pyruvate + anthranilate  (cytosol)
   Genes: g.244935.CDS.2214 and g.244935.CDS.2050